Cardiolipin Biosynthesis CL(18:0/22:5(4Z,7Z,10Z,13Z,16Z)/18:1(9Z)/22:6(4Z,7Z,10Z,13Z,16Z,19Z)) (SMP0213371)

Organism: Homo sapiens
Category: Metabolite Pathway / Metabolic

Reactions among these elements
1. Dihydroxyacetone phosphate + NADH => Glycerol 3-phosphate + NAD; enzyme: Glycerol-3-phosphate dehydrogenase [NAD(+)], cytoplasmic (GPD1)
2. LysoPA(18:0/0:0) + Osbondoyl-CoA => PA(18:0/22:5(4Z,7Z,10Z,13Z,16Z)) + Coenzyme A; enzyme: 1-Acyl-sn-glycerol-3-phosphate acyltransferase epsilon (AGPAT5)
3. Cytidine triphosphate + PA(18:0/22:5(4Z,7Z,10Z,13Z,16Z)) => Pyrophosphate + CDP-DG(18:0/22:5(4Z,7Z,10Z,13Z,16Z)); enzyme: Phosphatidate cytidylyltransferase 2 (CDS2)
4. CDP-DG(18:0/22:5(4Z,7Z,10Z,13Z,16Z)) + Glycerol 3-phosphate => PGP(18:0/22:5(4Z,7Z,10Z,13Z,16Z)) + Cytidine monophosphate; enzyme: CDP-diacylglycerol--glycerol-3-phosphate 3-phosphatidyltransferase, mitochondrial (PGS1)

Proteins
Glycerol-3-phosphate dehydrogenase [NAD(+)], cytoplasmic (GPD1, P21695); 1-Acyl-sn-glycerol-3-phosphate acyltransferase epsilon (AGPAT5, Q9NUQ2); Phosphatidate cytidylyltransferase 2 (CDS2, O95674); CDP-diacylglycerol--glycerol-3-phosphate 3-phosphatidyltransferase, mitochondrial (PGS1, Q32NB8); Phosphatidylglycerophosphatase and protein-tyrosine phosphatase 1 (PTPMT1, Q8WUK0); Cardiolipin synthase (CRLS1, Q9UJA2); Glycerol-3-phosphate acyltransferase

Genes in the diagram
GPAM

Metabolites
CDP-DG(18:0/22:5(4Z,7Z,10Z,13Z,16Z)); CDP-DG(18:1(9Z)/22:6(4Z,7Z,10Z,13Z,16Z,19Z)); Coenzyme A; Cytidine monophosphate; Cytidine triphosphate; Dihydroxyacetone phosphate; Glycerol 3-phosphate; Heptadecanoyl-CoA; Hydrogen Ion; LysoPA(18:0/0:0); NAD; NADH; Osbondoyl-CoA; PA(18:0/22:5(4Z,7Z,10Z,13Z,16Z)); PG(16:0/16:0); PGP(18:0/22:5(4Z,7Z,10Z,13Z,16Z)); Phosphate; Pyrophosphate; Water

Description
Cardiolipin (CL) is an important component of the inner mitochondrial membrane where it constitutes about 20% of the total lipid composition. It is essential for the optimal function of numerous enzymes that are involved in mitochondrial energy metabolism (Wikipedia). Cardiolipin biosynthesis occurs mainly in the mitochondria, but there also exists an alternative synthesis route for CDP-diacylglycerol that takes place in the endoplasmic reticulum. This second route may supplement this pathway. All membrane-localized enzymes are coloured dark green in the image. First, dihydroxyacetone phosphate (or glycerone phosphate) from glycolysis is used by the cytosolic enzyme glycerol-3-phosphate dehydrogenase [NAD(+)] to synthesize sn-glycerol 3-phosphate. Second, the mitochondrial outer membrane enzyme glycerol-3-phosphate acyltransferase esterifies an acyl-group to the sn-1 position of sn-glycerol 3-phosphate to form 1-acyl-sn-glycerol 3-phosphate (lysophosphatidic acid or LPA). Third, the enzyme 1-acyl-sn-glycerol-3-phosphate acyltransferase converts LPA into phosphatidic acid (PA or 1,2-diacyl-sn-glycerol 3-phosphate) by esterifying an acyl-group to the sn-2 position of the glycerol backbone. PA is then transferred to the inner mitochondrial membrane to continue cardiolipin synthesis. Fourth, magnesium-dependent phosphatidate cytidylyltransferase catalyzes the conversion of PA into CDP-diacylglycerol. Fifth, CDP-diacylglycerol--glycerol-3-phosphate 3-phosphatidyltransferase synthesizes phosphatidylglycerophosphate (PGP). Sixth, phosphatidylglycerophosphatase and protein-tyrosine phosphatase dephosphorylates PGP to form phosphatidylglycerol (PG). Last, cardiolipin synthase catalyzes the synthesis of cardiolipin by transferring a phosphatidyl group from a second CDP-diacylglycerol to PG. It requires a divalent metal cation cofactor.

References
PMID 16678169, PMID 21173190, PMID 22409430, PMID 18238778, PMID 16460752, PMID 24549054, PMID 7772607, PMID 14702039, PMID 17974005